One subsystem of Tepidimicrobiaceae_MAG_06_testmultiplegenomes (TheMEMOLab/SalmonMicrobialGenomeAtlas_SMGA), a genome-scale metabolic model of an organism or community that the file does not name: 8 reactions and 10 genes.

- N-Acetyl-D-glucosamine 1-phosphate + proton + UTP → Diphosphate + UDP-N-acetyl-alpha-D-glucosamine(2-) in the cytosol. UDP-N-Acetylglucosamine Diphosphorylase (EC 2.7.7.23), encoded by Tepidimicrobiaceae_MAG_06__testmultiplegenomes.RAST.CDS.1678 and Tepidimicrobiaceae_MAG_06__testmultiplegenomes.RAST.CDS.1678.
- UDP-N-acetyl-alpha-D-glucosamine(2-) ⇌ UDP-N-acetyl-D-mannosamine in the cytosol. UDP-N-acetylglucosamine 2-epimerase (EC 5.1.3.14), encoded by Tepidimicrobiaceae_MAG_06__testmultiplegenomes.RAST.CDS.428.
- UDP-N-acetyl-D-mannosamine + Undecaprenyl diphospho N-acetyl-glucosamine ⇌ N-Acetyl-beta-D-mannosaminyl-1,4-N-acetyl-D- glucosaminyldiphosphoundecaprenol + proton + UDP in the cytosol. beta-1,4-N-acetylmannosaminyltransferase, encoded by Tepidimicrobiaceae_MAG_06__testmultiplegenomes.RAST.CDS.1948.
- Water + UDP-N-acetyl-alpha-D-glucosamine(2-) ⇌ N-acetyl-D-mannosamine + proton + UDP in the cytosol. UDP-N-acetyl-D-glucosamine 2-epimerase (Hydrolysis) (EC 3.2.1.183, 5.1.3.14, 5.1.3.7), encoded by Tepidimicrobiaceae_MAG_06__testmultiplegenomes.RAST.CDS.428.
- (R)-3-Hydroxytetradecanoyl-[acyl-carrier protein] + UDP-N-acetyl-alpha-D-glucosamine(2-) ⇌ acyl carrier protein + UDP-3-O-(3-hydroxytetradecanoyl)-N-acetylglucosamine in the cytosol. UDP-N-acetylglucosamine acyltransferase (EC 2.3.1.129), encoded by Tepidimicrobiaceae_MAG_06__testmultiplegenomes.RAST.CDS.1341 or Tepidimicrobiaceae_MAG_06__testmultiplegenomes.RAST.CDS.250.
- Phosphoenolpyruvate + UDP-N-acetyl-alpha-D-glucosamine(2-) ⇌ hydrogenphosphate + UDP-N-acetyl-3-O-(1-carboxyvinyl)-D-glucosamine in the cytosol. UDP-N-acetylglucosamine 1-carboxyvinyltransferase (EC 2.5.1.7), encoded by Tepidimicrobiaceae_MAG_06__testmultiplegenomes.RAST.CDS.431 or Tepidimicrobiaceae_MAG_06__testmultiplegenomes.RAST.CDS.415 or Tepidimicrobiaceae_MAG_06__testmultiplegenomes.RAST.CDS.734.
- D-Glucosamine 6-phosphate + Water → D-Fructose 6-phosphate + Ammonium in the cytosol. Glucosamine-6-Phosphate Deaminase (EC 3.5.99.6), encoded by Tepidimicrobiaceae_MAG_06__testmultiplegenomes.RAST.CDS.1210.
- D-Fructose 6-phosphate + L-glutamine → D-Glucosamine 6-phosphate + L-glutamate in the cytosol. Glutamine-Fructose-6-Phosphate Transaminase (EC 2.6.1.16), encoded by Tepidimicrobiaceae_MAG_06__testmultiplegenomes.RAST.CDS.390.

Subsystem: Aminosugar metabolism